YK0002 (franciscozorrilla/melanie_screen_GEMs), a genome-scale metabolic model of an organism or community that the file does not name: subsystems with one or two reactions
The model file names no subsystems; reactions are grouped by the subsystem or pathway that their identifiers have in BiGG, VMH, KEGG or MetaCyc, so a group may be only a fragment of its pathway.

- (S)-2-Acetolactate + H+ -> CO2 + R Acetoin in the cytosol. Acetolactate decarboxylase (EC 4.1.1.5), encoded by NZ_CP030105_1_1384.
Subsystem: Carbohydrate Metabolism

- Crotonoyl-CoA + H+ + NADH -> Butanoyl-CoA + NAD+ in the cytosol. Acyl-CoA dehydrogenase (butanoyl-CoA) (EC 1.3.99.2), encoded by NZ_CP030105_1_2806.
Subsystem: Fatty Acid Degradation

- Acyl carrier protein + H2O -> Apoprotein + H+ + Pantetheine 4'-phosphate in the cytosol. [acyl-carrier-protein] phosphodiesterase (EC 3.1.4.14), encoded by NZ_CP030105_1_2734 or NZ_CP030105_1_432.
Subsystem: Vitamins & Cofactor Biosynthesis

- ATP + CoA + Propionate (n-C3:0) -> AMP + Propanoyl-CoA + Diphosphate in the cytosol. Acetyl-CoA synthase (propionate) (EC 6.2.1.17), no gene assigned.
- ATP + Bicarbonate + Propanoyl-CoA -> ADP + H+ + (S)-Methylmalonyl-CoA + Phosphate in the cytosol. Propionyl-CoA carboxylase (EC 6.4.1.3), no gene assigned.
Subsystem: Propanoate metabolism

- Acetyl phosphate + H2O -> Acetate + H+ + Phosphate in the cytosol. Acylphosphatase (2) (EC 3.6.1.7), encoded by NZ_CP030105_1_932.
Subsystem: Pyruvate Met

- DAMP + DATP <-> 2 DADP in the cytosol. Adenylate kinase (d form), encoded by NZ_CP030105_1_506.
- ATP + H+ + Sulfate -> Adenosine 5'-phosphosulfate + Diphosphate in the cytosol. Sulfate adenylyltransferase (EC 2.7.7.4), encoded by NZ_CP030105_1_2222 or NZ_CP030105_1_812.
Subsystem: Nucleotides

- 5-amino-1-(5-phospho-D-ribosyl)imidazole + 2 H+ -> 4-Amino-5-hydroxymethyl-2-methylpyrimidine + Glycolaldehyde + Phosphate in the cytosol. 4 amino 5 hydroxymethyl 2 methylpyrimidine synthetase, no gene assigned.
- H2O + Thiamin -> 4-Amino-5-hydroxymethyl-2-methylpyrimidine + 4-Methyl-5-(2-hydroxyethyl)-thiazole + H+ in the cytosol. Thiaminase (EC 3.5.99.2), no gene assigned.
Subsystem: Thiamine metabolism

- 5-amino-1-(5-phospho-D-ribosyl)imidazole + ATP + CO2 + H2O -> 5-amino-1-(5-phospho-D-ribosyl)imidazole-4-carboxylate + ADP + 2 H+ + Phosphate in the cytosol. Phosphoribosylaminoimidazole carboxylase  ATP dependent, encoded by NZ_CP030105_1_1891 and NZ_CP030105_1_1892.
Subsystem: Purine metabolism (De novo)

- 5-amino-1-(5-phospho-D-ribosyl)imidazole + CO2 <-> 5-amino-1-(5-phospho-D-ribosyl)imidazole-4-carboxylate + H+ in the cytosol. Phosphoribosylaminoimidazole carboxylase (EC 4.1.1.21), encoded by NZ_CP030105_1_1892.
Subsystem: IMP Biosynthesis

- 499 H2O + Starch n=1200 repeat units (300 repeat units amylose, 900 repeat units amylopectin, corresponds to potatoe starch) -> 100 D-Glucose + 100 Maltose + 300 Maltotriose in the extracellular space. Starch hydrolysis by alpha-1,4-amylase and alpha-1,6 pullulanase, encoded by NZ_CP030105_1_2822.
- 199 H2O + Amylose (n=300 repeat units, alpha-1,4-glc) -> 100 D-Glucose + 100 Maltose in the extracellular space. Amylose hydrolysis by alpha-1,4-amylase, encoded by NZ_CP030105_1_2822.
Subsystem: Starch metabolism

- Chorismate + Ammonium -> Anthranilate + H+ + H2O + Pyruvate in the cytosol. Anthranilate synthase 2 (EC 4.1.3.27), encoded by NZ_CP030105_1_1018.
Subsystem: Phenylalanine, tyrosine and tryptophan biosynthesis

- Beta-Alanine + Pyruvate <-> L-Alanine + Malonate semialdehyde in the cytosol. B alanine pyruvate aminotransferase (EC 2.6.1.18), no gene assigned.
Subsystem: beta-Alanine metabolism

- Adenosine 5'-phosphosulfate + Reduced thioredoxin -> AMP + 2 H+ + Sulfite + Oxidized thioredoxin in the cytosol. Adenosine 5'-phosphosulfate reductase; (EC 1.8.4.10), no gene assigned.
- 3 H2O + 3 NADP+ + Methanethiol <-> 4 H+ + Methanesulfonate + 3 NADPH in the cytosol. Metanesulfonate reductase  NADPH2 (EC 1.8.2.2), no gene assigned.
Subsystem: Sulfur metabolism

- H2O + Choline sulfate -> Choline + H+ + Sulfate in the cytosol. CHOLINE-SULFATASE-RXN (EC 3.1.6.6), no gene assigned.
Subsystem: Alternate Carbon and Nitrogen source, Amines and Polyamines Metabolism

- Cyanate + 3 H+ + Bicarbonate -> 2 CO2 + Ammonium in the cytosol. Cyanate aminohydrolase (EC 4.2.1.104), no gene assigned.
Subsystem: Nitrogen metabolism

- ATP + Deoxyadenosine -> ADP + DAMP + H+ in the cytosol. Deoxyadenosine kinase (EC 2.7.1.76), encoded by NZ_CP030105_1_725.
- ATP + IDP -> ADP + ITP in the cytosol. Nucleoside diphosphate kinase  ATPIDP (EC 2.7.4.6), encoded by NZ_CP030105_1_2875.
Subsystem: Purine metabolism

- D-Alanine + H2O + O2 -> Hydrogen peroxide + Ammonium + Pyruvate in the cytosol. D amino acid oxidase (EC 1.4.3.3), encoded by NZ_CP030105_1_1186.
Subsystem: Other Amino Acid Metabolism

- 2-Dehydro-3-deoxy-D-gluconate [extracellular space] + H+ [extracellular space] <-> 2-Dehydro-3-deoxy-D-gluconate [cytosol] + H+ [cytosol]. 2-dehydro-3-deoxy-D-gluconate transport via proton symport, reversible, no gene assigned.
- H+ [extracellular space] + D-Sorbitol [extracellular space] -> H+ [cytosol] + D-Sorbitol [cytosol]. D sorbitol transport in via proton symport, no gene assigned.
Subsystem: Secondary transporters

- Dihydroneopterin -> Glycolaldehyde + 2 Amino 4 hydroxy 6 hydroxymethyl 7 8 dihydropteridine in the cytosol. Dihydroneopterin aldolase, encoded by NZ_CP030105_1_2367.
- 4-Aminobenzoate + 2 Amino 4 hydroxy 6 hydroxymethyl 7 8 dihydropteridine -> Dihydropteroate + H2O in the cytosol. Dihydropteroate synthase, encoded by NZ_CP030105_1_2362.
Subsystem: Folate biosynthesis

- GTP + 3 H2O -> Formate + 2 H+ + Diphosphate + 2 5 Diamino 6 hydroxy 4 5 phosphoribosylamino pyrimidine in the cytosol. GTP cyclohydrolase II, encoded by NZ_CP030105_1_861.
- H+ + H2O + 2 5 Diamino 6 hydroxy 4 5 phosphoribosylamino pyrimidine -> 5-Amino-6-(5'-phosphoribosylamino)uracil + Ammonium in the cytosol. Diaminohydroxyphosphoribosylaminopyrimidine deaminase, encoded by NZ_CP030105_1_859.
Subsystem: Riboflavin metabolism

- O2 + Taurine + Flavin mononucleotide reduced -> FMN + H+ + H2O + Sulfite + Aminoacetaldehyde in the cytosol. FMN dependent monooxygenase  taurine, no gene assigned.
Subsystem: Phosphate and sulfur

- 2 Flavodoxin semi oxidized + NADPH -> 2 Flavodoxin reduced + H+ + NADP+ in the cytosol. Flavodoxin reductase (NADPH), encoded by NZ_CP030105_1_1950.
Subsystem: Iron uptake and metabolism

- H+ + NADP+ + 2 Reduced ferredoxin <-> NADPH + 2 Oxidized ferredoxin in the cytosol. Ferredoxin---NADP+ reductase (EC 1.18.1.2), encoded by NZ_CP030105_1_1950.
Subsystem: Photosynthesis

- Alpha-D-Galactose 1-phosphate + H+ + UTP <-> Diphosphate + UDPgalactose in the cytosol. Galactose 1 phosphate uridylyltransferase (EC 2.7.7.64), encoded by NZ_CP030105_1_2494.
- H2O + Raffinose -> D-Galactose + Sucrose in the cytosol. Raffinose galactohydrolase (EC 3.2.1.22), encoded by NZ_CP030105_1_2499.
Subsystem: Galactose metabolism

- Glycine + H+ + Lipoylprotein -> CO2 + S Aminomethyldihydrolipoylprotein in the cytosol. Glycine-cleavage complex (EC 1.4.4.2), encoded by NZ_CP030105_1_2929.
- NAD+ + Dihydrolipoyl carrier protein LarG -> H+ + NADH + Lipoyl carrier protein LarG in the cytosol. Dihydrolipoamide dehydrogenase, encoded by NZ_CP030105_1_1665.
Subsystem: Glycine, serine and threonine metabolism

- 5,6,7,8-Tetrahydrofolate + S Aminomethyldihydrolipoylprotein -> 5,10-Methylenetetrahydrofolate + Ammonium + Dihydrolipolprotein in the cytosol. Glycine cleavage complex (EC 2.1.2.10), no gene assigned.
Subsystem: One carbon pool by folate

- 1124 H2O + Glycogen (n=1500 repeat units) (glc alpha 1,4/6 glc) -> 750 D-Glucose + 375 Maltose in the extracellular space. Glycogen hydrolysis by samylases, encoded by NZ_CP030105_1_2822.
Subsystem: Glycogen Metabolism

- Glycolate + O2 -> Glyoxylate + Hydrogen peroxide in the cytosol. Glycolate oxidase (EC 1.1.3.15), encoded by NZ_CP030105_1_2916.
- Glycine + H2O + O2 -> Glyoxylate + Hydrogen peroxide + Ammonium in the cytosol. Glycine oxidase (EC 1.4.3.19, 1.4.3.3), encoded by NZ_CP030105_1_1186.
Subsystem: Glyoxylate and dicarboxylate metabolism

- 2 Reduced glutathione + Hydrogen peroxide -> Oxidized glutathione + 2 H2O in the cytosol. Glutathione peridoxase (EC 1.11.1.9), encoded by NZ_CP030105_1_2857.
Subsystem: Glutathione metabolism

- 2-Hydroxyhepta-2-4-dienedioate <-> 2-Oxohept-3-ene-1,7-dioate in the cytosol. 2-hydroxyhepta-2,4-diene-1,7-dioate isomerase, encoded by NZ_CP030105_1_413.
- H2O + 2-Oxohept-3-ene-1,7-dioate -> 2,4-Dihydroxyhept-2-enedioate in the cytosol. 2-oxo-hept-3-ene-1,7-dioate hydratase (EC 4.2.1.-), no gene assigned.
Subsystem: Tyrosine metabolism

- Myo-Inositol + NAD+ -> H+ + NADH + 2-Inosose in the cytosol. Inositol 2-dehydrogenase (EC 1.1.1.18), encoded by NZ_CP030105_1_313.
- CoA + Pyruvate + Ferredoxin (oxidized form 4:2) -> Acetyl-CoA + CO2 + H+ + Ferredoxin (reduced form 4:2) in the cytosol. Pyruvate synthase, no gene assigned.
Subsystem: Central Metabolism

- Acetyl-CoA + 17 H+ + 6 Malonyl-CoA + 12 NADPH -> 6 CO2 + 7 CoA + 5 H2O + 12 NADP+ + Tetradecanoate (n-C14:0) in the cytosol. B-ketoacyl synthetase (n-C14:0) (EC 2.3.1.41), encoded by NZ_CP030105_1_1038 or (NZ_CP030105_1_1038 and NZ_CP030105_1_1040 and NZ_CP030105_1_2153) or (NZ_CP030105_1_1034 and NZ_CP030105_1_1038 and NZ_CP030105_1_1044 and NZ_CP030105_1_2153).
Subsystem: Lipids

- Acetyl-CoA + 20 H+ + 7 Malonyl-CoA + 14 NADPH -> 7 CO2 + 8 CoA + 6 H2O + Hexadecanoate (n-C16:0) + 14 NADP+ in the cytosol. B-ketoacyl synthetase (palmitate, n-C16:0) (EC 2.3.1.85), encoded by NZ_CP030105_1_1038 or (NZ_CP030105_1_1038 and NZ_CP030105_1_1040 and NZ_CP030105_1_2153) or (NZ_CP030105_1_1038 and NZ_CP030105_1_1044 and NZ_CP030105_1_2153).
Subsystem: Fatty acid elongation

- Menaquinol 8 + 2 Pyruvate + Dihydrolipoyl carrier protein LarG <-> 2 D-Lactate + Menaquinone 8 + Lipoyl carrier protein LarG in the cytosol. Lactate dehydrogenase, encoded by NZ_CP030105_1_1665 and NZ_CP030105_1_2916.
Subsystem: Anaplerotic Pathway

- CoA + Malonate semialdehyde + NAD+ -> Acetyl-CoA + CO2 + NADH in the cytosol. Methylmalonate-semialdehyde dehydrogenase (malonic semialdehyde) (EC 1.2.1.27), no gene assigned.
Subsystem: Inositol Metabolism

- 4.5 H+ [cytosol] + NADH [cytosol] + Ubiquinone-8 [cytosol] -> NAD+ [cytosol] + Ubiquinol-8 [cytosol] + 3.5 H+ [extracellular space]. NADH dehydrogenase (ubiquinone-8 & 3.5 protons) (EC 1.6.5.3), encoded by NZ_CP030105_1_2937 and NZ_CP030105_1_743.
Subsystem: Oxidoreduction of electron transfer metabolites

- H+ + Nicotinate + 5-Phospho-alpha-D-ribose 1-diphosphate -> Nicotinate D-ribonucleotide + Diphosphate in the cytosol. NAPRTase (EC 2.4.2.11), encoded by NZ_CP030105_1_149 or NZ_CP030105_1_1930.
Subsystem: Nicotinate and nicotinamide metabolism

- Nitrite [cytosol] -> Nitrite [extracellular space]. Nitrite transport, extracellular, no gene assigned.
Subsystem: Channel-type facilitator

- ATP + H2O -> ADP + H+ + Phosphate in the cytosol. Nucleoside-triphosphatase (ATP) (EC 3.6.4.9), encoded by NZ_CP030105_1_1049 or NZ_CP030105_1_132 or NZ_CP030105_1_1381 or NZ_CP030105_1_993.
- ATP + H2O -> ADP + H+ + Phosphate in the cytosol. ATP maintenance requirement (EC 3.6.1.15, 3.6.1.3, 3.6.1.5), spontaneous (no gene).
Subsystem: Biomass and maintenance functions

- DTDP-L-rhamnose + Undecaprenyl diphospho N-acetyl-glucosamine -> DTDP + H+ + Rhamanosyl-N-acetylglucosamyl-undecaprenyl diphosphate in the cytosol. Rhamnosyltransferase (LPS O16 antigen biosynthesis), no gene assigned.
Subsystem: Arabinogalactan biosynthesis

- ATP [cytosol] + H2O [cytosol] + Ornithine [extracellular space] -> ADP [cytosol] + H+ [cytosol] + Ornithine [cytosol] + Phosphate [cytosol]. Ornithine transport via ABC system (EC 3.6.3.21), encoded by NZ_CP030105_1_225 or (NZ_CP030105_1_2291 and NZ_CP030105_1_822).
Subsystem: ORN transport

- Glyceraldehyde 3-phosphate + L-Glutamine + Alpha-D-Ribose 5-phosphate -> L-Glutamate + H+ + 3 H2O + Phosphate + Pyridoxal 5'-phosphate in the cytosol. Pyridoxal-5-phosphate synthase, no gene assigned.
- N2-Acetyl-L-ornithine + L-Glutamate <-> N-Acetyl-L-glutamate + Ornithine in the cytosol. Ornithine transacetylase (EC 2.3.1.35), encoded by NZ_CP030105_1_1028 or NZ_CP030105_1_113.
Subsystem: Amino Acid Metabolism

- ATP + Bicarbonate + Pyruvate -> ADP + H+ + Oxaloacetate + Phosphate in the cytosol. Pyruvate carboxylase (EC 6.4.1.1), encoded by NZ_CP030105_1_1041 or NZ_CP030105_1_1476.
- NAD+ + Dihydrolipoamide -> H+ + NADH + Lipoamide in the cytosol. Pyruvate dehydrogenase (dihydrolipoamide dehydrogenase) reversible (EC 1.8.1.4), encoded by NZ_CP030105_1_1486.
Subsystem: TCA cycle

- H+ + Pyruvate + Lipoamide -> CO2 + S-Acetyldihydrolipoamide in the cytosol. Pyruvate dehydrogenase (lipoamide) (EC 1.2.4.1), no gene assigned.
- CoA + S-Acetyldihydrolipoamide <-> Acetyl-CoA + Dihydrolipoamide in the cytosol. Pyruvate dehydrogenase (dihydrolipoamide) reversible (EC 2.3.1.12), no gene assigned.
Subsystem: Gluconeogenesis

- ATP + Diphosphate -> ADP + Inorganic triphosphate in the cytosol. Polyphosphate kinase, encoded by NZ_CP030105_1_1784 or NZ_CP030105_1_338.
- ATP + Phosphate -> ADP + Diphosphate in the cytosol. Polyphosphate kinase, encoded by NZ_CP030105_1_1784.
Subsystem: Respiration

- ATP + D-Ribulose 5-phosphate -> ADP + H+ + D-Ribulose 1,5-bisphosphate in the cytosol. Phosphoribulokinase (EC 2.7.1.19), no gene assigned.
Subsystem: Calvin cycle/Pentose phosphate pathway

- H2O + Raffinose -> D-Fructose + Melibiose in the cytosol. Raffinose hydrolyzing enzyme (EC 3.2.1.26), encoded by NZ_CP030105_1_2829.
Subsystem: Raffinose Metabolism

- H2O + Raffinose -> D-Fructose + Melibiose in the periplasm. Raffinose hydrolase (EC 3.2.1.26), no gene assigned.
Subsystem: Alternate Carbon source

- O2 + D-Ribulose 1,5-bisphosphate -> 2-Phosphoglycolate + 3-Phospho-D-glycerate + 2 H+ in the cytosol. Ribulose-bisphosphate carboxylase (EC 4.1.1.39), no gene assigned.
Subsystem: Carbon fixation

- Phosphoenolpyruvate [cytosol] + D-Sorbitol [extracellular space] -> Pyruvate [cytosol] + D-Sorbitol 6-phosphate [cytosol]. D-sorbitol transport via PEP:Pyr PTS, encoded by NZ_CP030105_1_2641 and NZ_CP030105_1_2642.
Subsystem: PEP-dependent transporter

- D-Fructose 6-phosphate + UDPglucose -> H+ + Sucrose 6-phosphate + UDP in the cytosol. Sucrose phosphate synthase (EC 2.4.1.14), no gene assigned.
Subsystem: Glycogen and sucrose metabolism

- Pyruvate + L-Serine <-> L-Alanine + Hydroxypyruvate in the cytosol. Serine-pyruvate aminotransferase (EC 2.6.1.51), no gene assigned.
Subsystem: Alanine, aspartate and glutamate metabolism

- DTDP-L-rhamnose + NADP+ <-> DTDP-4-dehydro-6-deoxy-L-mannose + H+ + NADPH in the cytosol. DTDP-4-dehydrorhamnose reductase (EC 1.1.1.133), encoded by NZ_CP030105_1_619.
Subsystem: Lipopolysaccharide biosynthesis

- Hydrogen peroxide + Reduced thioredoxin -> 2 H2O + Oxidized thioredoxin in the cytosol. Hydrogen peroxide reductase (thioredoxin) (EC 1.11.1.16), encoded by NZ_CP030105_1_1593.
Subsystem: Cofactor and Prosthetic Group Metabolism

- 2-Oxoglutarate + L-Tryptophan <-> L-Glutamate + Indolepyruvate in the cytosol. Tryptophan transaminase (EC 2.6.1.27), encoded by NZ_CP030105_1_1855 or NZ_CP030105_1_2290 or NZ_CP030105_1_827.
Subsystem: Tryptophan metabolism

- H2O + UDP-N-acetyl-D-glucosamine -> N-Acetyl-D-mannosamine + H+ + UDP in the cytosol. UDP-N-acetyl-D-glucosamine 2-epimerase (Hydrolysis) (EC 5.1.3.7), encoded by NZ_CP030105_1_600.
Subsystem: Aminosugar metabolism